Thiamine metabolism in Enterococcus faecalis TR161
Subsystem of AGORA2 Enterococcus faecalis TR161, a genome-scale metabolic model of Enterococcus faecalis TR161, version 2.01. It holds 9 reactions and 10 genes.

1. tRNA uracil 4-sulfurtransferase
   Adenylyl-[ThiS protein] + S-sulfanylcysteine-[IscS protein] + NADPH ⇌ AMP + HS-[IscS protein] + NADP+ + Thiocarboxy-[ThiS protein]  (cytosol)
   Genes: 1169314.3.2767_15.peg

2. thiazole phosphate synthesis
   ATP + L-cysteine + 1-deoxy-D-xylulose 5-phosphate + L-tyrosine → 4-Hydroxy-benzyl alcohol + 4-Methyl-5-(2-phosphoethyl)-thiazole + L-alanine + AMP + CO2 + H2O + H+ + Diphosphate  (cytosol)
   Genes: unknown genes and (WQ5_RS12440 or WQ5_RS14575)
   MetaNetX MNXR69971

3. thiamine-phosphate diphosphorylase, EC 2.5.1.3
   2-Methyl-4-amino-5-hydroxymethylpyrimidine diphosphate + 4-Methyl-5-(2-phosphoethyl)-thiazole + H+ → Diphosphate + Thiamin monophosphate  (cytosol)
   Genes: WQ5_RS15545
   MetaNetX MNXR55960

4. Thiamine-phosphate diphosphorylase
   2-Methyl-4-amino-5-hydroxymethylpyrimidine diphosphate + 4-Methyl-5-[2-(phosphonooxy)ethyl]-1,3-thiazole-2-carboxylate + 2 H+ ⇌ CO2 + Diphosphate + Thiamin monophosphate  (cytosol)
   Genes: 1169314.3.2614_5.peg

5. Thiamin Pyrophosphokinase (Ec 2.7.6.2)
   ATP + Thiamin → AMP + H+ + Thiamine diphosphate  (cytosol)
   Genes: WQ5_RS17115
   KEGG R00619; MetaNetX MNXR104886

6. thiaminase, EC 3.5.99.2
   H2O + Thiamin → 4-Amino-5-hydroxymethyl-2-methylpyrimidine + 4-Methyl-5-(2-hydroxyethyl)-thiazole + H+  (cytosol)
   Genes: WQ5_RS15500
   MetaNetX MNXR5106

7. hydroxymethylpyrimidine kinase (ATP), EC 2.7.1.49
   4-Amino-5-hydroxymethyl-2-methylpyrimidine + ATP → 4-Amino-2-methyl-5-phosphomethylpyrimidine + ADP + H+  (cytosol)
   Genes: WQ5_RS15540
   MetaNetX MNXR2985

8. phosphomethylpyrimidine kinase, EC 2.7.4.7
   4-Amino-2-methyl-5-phosphomethylpyrimidine + ATP → 2-Methyl-4-amino-5-hydroxymethylpyrimidine diphosphate + ADP  (cytosol)
   Genes: 1169314.3.2613_18.peg
   MetaNetX MNXR69768

9. hydroxyethylthiazole kinase, EC 2.7.1.50
   4-Methyl-5-(2-hydroxyethyl)-thiazole + ATP → 4-Methyl-5-(2-phosphoethyl)-thiazole + ADP + H+  (cytosol)
   Genes: WQ5_RS15550
   MetaNetX MNXR2946